Gut microbiome atlas model msp_1205: Sulfur metabolism
Organism: Comamonas kerstersii (metagenomic species pangenome msp_1205)
5 reactions.
The model file names no subsystems; reactions are grouped by the subsystem or pathway that their identifiers have in BiGG, VMH, KEGG or MetaCyc, so a group may be only a fragment of its pathway.

1. Sulfur:oxygen oxidoreductase (rxn00565), EC 1.13.11.18
   H2O + O2 + S -> H+ + Sulfite  (cytosol)

2. hydrogen-sulfide:NADP+ oxidoreductase (rxn00623), EC 1.8.1.2, 1.8.2.2
   3 NADPH + 4 H+ + Sulfite -> 3 H2O + 3 NADP + H2S  (cytosol)

3. thiosulfate:cyanide sulfurtranserase (rxn01416), EC 2.8.1.1
   Sulfite + Thiocyanate -> HCN + H2S2O3  (cytosol)

4. adenosine 3',5'-bisphosphate,sulfite:oxidized-thioredoxin oxidoreductase (rxn05239), EC 1.8.4.8
   3-phosphoadenylylsulfate + trdrd -> Adenosine 3-5-bisphosphate + Sulfite + trdox  (cytosol)

5. alkanesulfonate, reduced-FMN:oxygen oxidoreductase (rxn07204), EC 1.14.14.5
   O2 + FMNH2 + Alkanesulfonate -> H2O + FMN + Sulfite + RCHO  (cytosol)